sulfolactate degradation III in an organism or community that the file does not name
Subsystem of MGYG000316747.gff (ParkinsonLab/ChickenGIT_modeling), a genome-scale metabolic model of an organism or community that the file does not name. It holds 7 reactions and 2 genes.

- 2-Oxoglutarate + L-Aspartate ⇌ L-Glutamate + Oxaloacetate in the cytosol. L-Aspartate:2-oxoglutarate aminotransferase (EC 2.6.1.1), encoded by MGYG000316747_32_11863_13008 or MGYG000316747_5_97160_98341. KEGG R00355; MetaNetX MNXR96079.
- 2-Oxoglutarate + L-Phenylalanine ⇌ L-Glutamate + Phenylpyruvate in the cytosol. L-Phenylalanine:2-oxoglutarate aminotransferase (EC 2.6.1.1, 2.6.1.57, 2.6.1.27), encoded by MGYG000316747_32_11863_13008 or MGYG000316747_5_97160_98341. MetaNetX MNXR102631.
- 2-Oxoglutarate + L-Tyrosine ⇌ L-Glutamate + p-hydroxyphenylpyruvate in the cytosol. L-Tyrosine:2-oxoglutarate aminotransferase (EC 2.6.1.1), encoded by MGYG000316747_32_11863_13008 or MGYG000316747_5_97160_98341. KEGG R00734; MetaNetX MNXR105000.
- 2-Oxoglutarate + L-Cysteine ⇌ L-Glutamate + Mercaptopyruvate in the cytosol. L-Cysteine:2-oxoglutarate aminotransferase (EC 2.6.1.1), encoded by MGYG000316747_32_11863_13008 or MGYG000316747_5_97160_98341. KEGG R00895, R00896; MetaNetX MNXR96990.
- 2-Oxoglutarate + L-Cysteate ⇌ L-Glutamate + 3-Sulfopyruvate in the cytosol. L-Cysteate:2-oxoglutarate aminotransferase (EC 2.6.1.1), encoded by MGYG000316747_32_11863_13008 or MGYG000316747_5_97160_98341. KEGG R02433; MetaNetX MNXR95161.
- 2-Oxoglutarate + 3-Sulfinoalanine ⇌ L-Glutamate + 3-Sulfinopyruvate in the cytosol. 3-Sulfino-L-alanine:2-oxoglutarate aminotransferase (EC 2.6.1.1), encoded by MGYG000316747_32_11863_13008 or MGYG000316747_5_97160_98341. KEGG R02619; MetaNetX MNXR107620.
- 2-Oxoglutarate + (2S,4R)-2-amino-4-hydroxypentanedioate ⇌ L-Glutamate + (2R)-2-hydroxy-4-oxopentanedioate in the cytosol. L-erythro-4-Hydroxyglutamate:2-oxoglutarate aminotransferase (EC 2.6.1.1), encoded by MGYG000316747_32_11863_13008 or MGYG000316747_5_97160_98341.

Genes: MGYG000316747_32_11863_13008, MGYG000316747_5_97160_98341